Glycerophospholipid metabolism in Faecalibacterium prausnitzii SL3/3
Subsystem of AGORA 1.03 Faecalibacterium prausnitzii SL3/3, a genome-scale metabolic model of Faecalibacterium prausnitzii SL3/3. It holds 152 reactions and 19 genes.

- 14-methyl-hexa-decanoyl-ACP + Coenzyme A ⇌ acyl carrier protein + fa12coa,Anteiso-C17:0 CoA Anteisoheptadecanoyl-CoA in the cytosol. 14-methyl-hexa-decanoyl-ACP[acyl-carrier-protein] transferase, encoded by g.2830.peg.222.
- 2-methylbutanoyl-CoA(4-) + acyl carrier protein ⇌ 2-methylbutanoyl-ACP,2-methylbutyryl-ACP + Coenzyme A in the cytosol. 2-methylbutanoyl-CoA[acyl-carrier-protein] transferase, encoded by g.2830.peg.222.
- 12-methyl-tetra-decanoyl-ACP + Coenzyme A ⇌ acyl carrier protein + fa4coa,Anteiso-C15:0 CoA Anteisopentadecanoyl-CoA in the cytosol. 12-methyl-tetra-decanoyl-ACP[acyl-carrier-protein] transferase, encoded by g.2830.peg.222.
- acyl carrier protein + isobutyryl-CoA(4-) ⇌ 2-methylpropionyl-ACP,isobutyryl-ACP + Coenzyme A in the cytosol. 2-methylpropionyl-CoA[acyl-carrier-protein] transferase, encoded by g.2830.peg.222.
- 14-methyl-pentadecanoyl-ACP + Coenzyme A ⇌ acyl carrier protein + fa6coa,Iso-C16:0 CoA Isohexadecanoyl-CoA in the cytosol. 14-methyl-pentadecanoyl-ACP[acyl-carrier-protein] transferase, encoded by g.2830.peg.222.
- 15-methyl-hexa-decanoyl-ACP + Coenzyme A ⇌ acyl carrier protein + fa11coa, Iso-C17:0 CoA Isoheptadecanoyl-CoA in the cytosol. 15-methyl-hexa-decanoyl-ACP[acyl-carrier-protein] transferase, encoded by g.2830.peg.222.
- 13-methyl-tetra-decanoyl-ACP + Coenzyme A ⇌ acyl carrier protein + fa3coa,Iso-C15:0 CoA Isopentadecanoyl-CoA in the cytosol. 13-methyl-tetra-decanoyl-ACP[acyl-carrier-protein] transferase, encoded by g.2830.peg.222.
- 12-methyl-tridecanoyl-ACP + Coenzyme A ⇌ acyl carrier protein + fa1coa,Iso-C14:0 CoA Isotetradecanoyl-CoA in the cytosol. 12-methyl-tridecanoyl-ACP[acyl-carrier-protein] transferase, encoded by g.2830.peg.222.
- acyl carrier protein + Isovaleryl-CoA ⇌ 3-methylbutanoyl-ACP,isovaleryl-ACP + Coenzyme A in the cytosol. 3-methylbutanoyl-CoA[acyl-carrier-protein] transferase, encoded by g.2830.peg.222.
- Coenzyme A + Palmitoyl-ACP (n-C16:0ACP) ⇌ acyl carrier protein + Palmitoyl-CoA (n-C16:0CoA) in the cytosol. hexadecanoyl-ACP[acyl-carrier-protein] transferase, encoded by g.2830.peg.222.
- Coenzyme A + Octadecanoyl-ACP (n-C18:0ACP) ⇌ acyl carrier protein + Stearoyl-CoA (n-C18:0CoA) in the cytosol. stearyl-ACP[acyl-carrier-protein] transferase, encoded by g.2830.peg.222.
- Coenzyme A + Myristoyl-ACP (n-C14:0ACP) ⇌ acyl carrier protein + Tetradecanoyl-CoA (n-C14:0CoA) in the cytosol. tetradecanoyl-ACP[acyl-carrier-protein] transferase, encoded by g.2830.peg.222.
- 1-tetradecanoyl-sn-glycerol 3-phosphate + Tetradecanoyl-CoA (n-C14:0CoA) → Coenzyme A + 1,2-ditetradecanoyl-sn-glycerol 3-phosphate in the cytosol. myristoyl-1-acylglycerol-3-phosphate O-acyltransferase, encoded by g.2830.peg.2650 or g.2830.peg.2653.
- CTP + proton + 1,2-ditetradecanoyl-sn-glycerol 3-phosphate → CDP-1,2-ditetradecanoylglycerol + Diphosphate in the cytosol. CDP-diacylglycerol synthetase (n-C14:0) (EC 2.7.7.41), encoded by g.2830.peg.1196.
- CDP-1,2-ditetradecanoylglycerol + Glycerol 3-phosphate → CMP + proton + Phosphatidylglycerophosphate (ditetradecanoyl, n-C14:0) in the cytosol. Phosphatidylglycerol synthase (n-C14:0), encoded by g.2830.peg.35.
- Water + Phosphatidylglycerophosphate (ditetradecanoyl, n-C14:0) → Phosphatidylglycerol (ditetradecanoyl, n-C14:0) + hydrogenphosphate in the cytosol. phosphatidylglycerol phosphate phosphatase (n-C14:0), encoded by g.2830.peg.568.
- 2 Phosphatidylglycerol (ditetradecanoyl, n-C14:0) ⇌ cardiolipin (tetratetradecanoyl, n-C14:0) + Glycerol in the cytosol. myristoyl-cardiolipin synthase, encoded by g.2830.peg.179 or g.2830.peg.1400 or g.2830.peg.201.
- 2 Phosphatidylglycerol (dihexadecanoyl, n-C16:0) ⇌ cardiolipin (tetrahexadecanoyl, n-C16:0) + Glycerol in the cytosol. palmitoyl-cardiolipin synthase, encoded by g.2830.peg.179 or g.2830.peg.201 or g.2830.peg.1400.
- 2 Phosphatidylglycerol (dioctadecanoyl, n-C18:0) ⇌ cardiolipin (tetraoctadecanoyl, n-C18:0) + Glycerol in the cytosol. stearoyl-cardiolipin synthase, encoded by g.2830.peg.201 or g.2830.peg.1400 or g.2830.peg.179.
- 2 Phosphatidylglycerol (12-methyl-tetradecanoyl, anteiso-C15) ⇌ cardiolipin (12-methyl-tetradecanoyl, anteiso-C15) + Glycerol in the cytosol. anteisopentadecanoyl-cardiolipin synthase, encoded by g.2830.peg.1400 or g.2830.peg.201 or g.2830.peg.179.
- 2 Phosphatidylglycerol (14-methyl-hexadecanoyl, anteiso-C17) ⇌ cardiolipin (14-methyl-hexadecanoyl, anteiso-C17) + Glycerol in the cytosol. anteisoheptadecanoyl-cardiolipin synthase, encoded by g.2830.peg.201 or g.2830.peg.1400 or g.2830.peg.179.
- 2 Phosphatidylglycerol (12-methyltridecanoyl, iso-C14) ⇌ cardiolipin (12-methyl-tridecanoyl, iso-C14) + Glycerol in the cytosol. isotetradecanoyl-cardiolipin synthase, encoded by g.2830.peg.1400 or g.2830.peg.201 or g.2830.peg.179.
- 2 Phosphatidylglycerol (13-methyltetradecanoyl, iso-C15) ⇌ cardiolipin (13-methyl-tetradecanoyl, iso-C15) + Glycerol in the cytosol. isopentadecanoyl-cardiolipin synthase, encoded by g.2830.peg.1400 or g.2830.peg.201 or g.2830.peg.179.
- 2 Phosphatidylglycerol (14-methylpentadecanoyl, iso-C16) ⇌ cardiolipin (14-methyl-pentadecanoyl, iso-C16) + Glycerol in the cytosol. isohexadecanoyl-cardiolipin synthase, encoded by g.2830.peg.201 or g.2830.peg.1400 or g.2830.peg.179.
- 2 Phosphatidylglycerol (15-methyl-hexadecanoyl, iso-C17) ⇌ cardiolipin (15-methyl-hexadecanoyl, iso-C17) + Glycerol in the cytosol. isoheptadecanoyl-cardiolipin synthase, encoded by g.2830.peg.201 or g.2830.peg.1400 or g.2830.peg.179.
- ATP + Glycerol → ADP + Glycerol 3-phosphate + proton in the cytosol. Glycerol Kinase (EC 2.7.1.30), encoded by g.2830.peg.328.
- Dodecanoyl-ACP (n-C12:0ACP) + Glycerol 3-phosphate → 1-acyl-sn-glycerol 3-phosphate(2-) + acyl carrier protein in the cytosol. glycerol-3-phosphate acyltransferase (C12:0) (EC 2.3.1.15), encoded by g.2830.peg.2755 and g.2830.peg.2607.
- 1-acyl-sn-glycerol 3-phosphate(2-) + Dodecanoyl-ACP (n-C12:0ACP) → acyl carrier protein + 1,2-didodecanoyl-sn-glycerol 3-phosphate in the cytosol. 1-tetradecanoyl-sn-glycerol 3-phosphate O-acyltransferase (n-C12:0) (EC 2.3.1.51), encoded by g.2830.peg.2653 or g.2830.peg.2650.
- CTP + proton + 1,2-didodecanoyl-sn-glycerol 3-phosphate → CDP-1,2-didodecanoylglycerol + Diphosphate in the cytosol. CDP-diacylglycerol synthetase (n-C12:0) (EC 2.7.7.41), encoded by g.2830.peg.1196.
- CDP-1,2-didodecanoylglycerol + Glycerol 3-phosphate → CMP + proton + Phosphatidylglycerophosphate (didodecanoyl, n-C12:0) in the cytosol. Phosphatidylglycerol synthase (n-C12:0) (EC 2.7.8.5), encoded by g.2830.peg.35.
- Water + Phosphatidylglycerophosphate (didodecanoyl, n-C12:0) → Phosphatidylglycerol (didodecanoyl, n-C12:0) + hydrogenphosphate in the cytosol. phosphatidylglycerol phosphate phosphatase (n-C14:0) (EC 3.1.3.27), encoded by g.2830.peg.568.
- 1-acyl-sn-glycerol 3-phosphate(2-) + Water → laurate + Glycerol 3-phosphate + proton in the cytosol. Lysophospholipase L1 (2-acylglycerophosphotidate, n-C12:0), encoded by g.2830.peg.2293.
- Glycerol 3-phosphate + Myristoyl-ACP (n-C14:0ACP) → 1-tetradecanoyl-sn-glycerol 3-phosphate + acyl carrier protein in the cytosol. glycerol-3-phosphate acyltransferase (C14:0) (EC 2.3.1.15), encoded by g.2830.peg.2755 and g.2830.peg.2607.
- 1-tetradecanoyl-sn-glycerol 3-phosphate + Myristoyl-ACP (n-C14:0ACP) → acyl carrier protein + 1,2-ditetradecanoyl-sn-glycerol 3-phosphate in the cytosol. 1-tetradecanoyl-sn-glycerol 3-phosphate O-acyltransferase (n-C14:0) (EC 2.3.1.51), encoded by g.2830.peg.2653 or g.2830.peg.2650.
- 1-tetradecanoyl-sn-glycerol 3-phosphate + Water → Glycerol 3-phosphate + proton + tetradecanoate (n-C14:0) in the cytosol. Lysophospholipase L1 (2-acylglycerophosphotidate, n-C14:0), encoded by g.2830.peg.2293.
- Glycerol 3-phosphate + cis-tetradec-7-enoyl-[acyl-carrier protein] (n-C14:1) → 1-tetradec-7-enoyl-sn-glycerol 3-phosphate + acyl carrier protein in the cytosol. glycerol-3-phosphate acyltransferase (C14:1) (EC 2.3.1.15), encoded by g.2830.peg.2607 and g.2830.peg.2755.
- 1-tetradec-7-enoyl-sn-glycerol 3-phosphate + cis-tetradec-7-enoyl-[acyl-carrier protein] (n-C14:1) → acyl carrier protein + 1,2-ditetradec-7-enoyl-sn-glycerol 3-phosphate in the cytosol. 1-tetradec-7-enoyl-sn-glycerol 3-phosphate O-acyltransferase (n-C14:1) (EC 2.3.1.51), encoded by g.2830.peg.2653 or g.2830.peg.2650.
- CTP + proton + 1,2-ditetradec-7-enoyl-sn-glycerol 3-phosphate → CDP-1,2-ditetradec-7-enoylglycerol + Diphosphate in the cytosol. CDP-diacylglycerol synthetase (n-C14:1) (EC 2.7.7.41), encoded by g.2830.peg.1196.
- CDP-1,2-ditetradec-7-enoylglycerol + Glycerol 3-phosphate → CMP + proton + Phosphatidylglycerophosphate (ditetradec-7-enoyl, n-C14:1) in the cytosol. Phosphatidylglycerol synthase (n-C14:1), encoded by g.2830.peg.35.
- Water + Phosphatidylglycerophosphate (ditetradec-7-enoyl, n-C14:1) → Phosphatidylglycerol (ditetradec-7-enoyl, n-C14:1) + hydrogenphosphate in the cytosol. phosphatidylglycerol phosphate phosphatase (n-C14:1), encoded by g.2830.peg.568.
- 1-tetradec-7-enoyl-sn-glycerol 3-phosphate + Water → Glycerol 3-phosphate + proton + tetradecenoate (n-C14:1) in the cytosol. Lysophospholipase L1 (2-acylglycerophosphotidate, n-C14:1), encoded by g.2830.peg.2293.
- Glycerol 3-phosphate + Palmitoyl-ACP (n-C16:0ACP) → 1-hexadecanoyl-sn-glycerol 3-phosphate + acyl carrier protein in the cytosol. glycerol-3-phosphate acyltransferase (C16:0) (EC 2.3.1.15), encoded by g.2830.peg.2607 and g.2830.peg.2755.
- 1-hexadecanoyl-sn-glycerol 3-phosphate + Palmitoyl-CoA (n-C16:0CoA) → Coenzyme A + 1,2-dihexadecanoyl-sn-glycerol 3-phosphate in the cytosol. palmitoyl-1-acylglycerol-3-phosphate O-acyltransferase, encoded by g.2830.peg.2650 or g.2830.peg.2653.
- CTP + proton + 1,2-dihexadecanoyl-sn-glycerol 3-phosphate → CDP-1,2-dihexadecanoylglycerol + Diphosphate in the cytosol. CDP-diacylglycerol synthetase (n-C16:0) (EC 2.7.7.41), encoded by g.2830.peg.1196.
- CDP-1,2-dihexadecanoylglycerol + Glycerol 3-phosphate → CMP + proton + Phosphatidylglycerophosphate (dihexadecanoyl, n-C16:0) in the cytosol. Phosphatidylglycerol synthase (n-C16:0) (EC 2.7.8.5), encoded by g.2830.peg.35.
- Water + Phosphatidylglycerophosphate (dihexadecanoyl, n-C16:0) → Phosphatidylglycerol (dihexadecanoyl, n-C16:0) + hydrogenphosphate in the cytosol. phosphatidylglycerol phosphate phosphatase (n-C16:0) (EC 3.1.3.27), encoded by g.2830.peg.568.
- 1-hexadecanoyl-sn-glycerol 3-phosphate + Palmitoyl-ACP (n-C16:0ACP) → acyl carrier protein + 1,2-dihexadecanoyl-sn-glycerol 3-phosphate in the cytosol. 1-hexadecanoyl-sn-glycerol 3-phosphate O-acyltransferase (n-C16:0) (EC 2.3.1.51), encoded by g.2830.peg.2653 or g.2830.peg.2650.
- 1-hexadecanoyl-sn-glycerol 3-phosphate + Water → Glycerol 3-phosphate + proton + Hexadecanoate (n-C16:0) in the cytosol. Lysophospholipase L1 (2-acylglycerophosphotidate, n-C16:0), encoded by g.2830.peg.2293.
- Glycerol 3-phosphate + cis-hexadec-9-enoyl-[acyl-carrier protein] (n-C16:1) → 1-hexadec-9-enoyl-sn-glycerol 3-phosphate + acyl carrier protein in the cytosol. glycerol-3-phosphate acyltransferase (C16:1) (EC 2.3.1.15), encoded by g.2830.peg.2607 and g.2830.peg.2755.
- 1-hexadec-9-enoyl-sn-glycerol 3-phosphate + cis-hexadec-9-enoyl-[acyl-carrier protein] (n-C16:1) → acyl carrier protein + 1,2-dihexadec-9-enoyl-sn-glycerol 3-phosphate in the cytosol. 1-hexadec-7-enoyl-sn-glycerol 3-phosphate O-acyltransferase (n-C16:1) (EC 2.3.1.51), encoded by g.2830.peg.2653 or g.2830.peg.2650.
- CTP + proton + 1,2-dihexadec-9-enoyl-sn-glycerol 3-phosphate → CDP-1,2-dihexadec-9-enoylglycerol + Diphosphate in the cytosol. CDP-diacylglycerol synthetase (n-C16:1) (EC 2.7.7.41), encoded by g.2830.peg.1196.
- CDP-1,2-dihexadec-9-enoylglycerol + Glycerol 3-phosphate → CMP + proton + Phosphatidylglycerophosphate (dihexadec-9-enoyl, n-C16:1) in the cytosol. Phosphatidylglycerol synthase (n-C16:1) (EC 2.7.8.5), encoded by g.2830.peg.35.
- Water + Phosphatidylglycerophosphate (dihexadec-9-enoyl, n-C16:1) → Phosphatidylglycerol (dihexadec-9-enoyl, n-C16:1) + hydrogenphosphate in the cytosol. phosphatidylglycerol phosphate phosphatase (n-C16:1) (EC 3.1.3.27), encoded by g.2830.peg.568.
- 1-hexadec-9-enoyl-sn-glycerol 3-phosphate + Water → Glycerol 3-phosphate + proton + Hexadecenoate (n-C16:1) in the cytosol. Lysophospholipase L1 (2-acylglycerophosphotidate, n-C16:1), encoded by g.2830.peg.2293.
- Glycerol 3-phosphate + Octadecanoyl-ACP (n-C18:0ACP) → 1-octadecanoyl-sn-glycerol 3-phosphate + acyl carrier protein in the cytosol. glycerol-3-phosphate acyltransferase (C18:0) (EC 2.3.1.15), encoded by g.2830.peg.2607 and g.2830.peg.2755.
- 1-octadecanoyl-sn-glycerol 3-phosphate + Stearoyl-CoA (n-C18:0CoA) → Coenzyme A + 1,2-dioctadecanoyl-sn-glycerol 3-phosphate in the cytosol. stearoyl-1-acylglycerol-3-phosphate O-acyltransferase, encoded by g.2830.peg.2653 or g.2830.peg.2650.
- CTP + proton + 1,2-dioctadecanoyl-sn-glycerol 3-phosphate → CDP-1,2-dioctadecanoylglycerol + Diphosphate in the cytosol. CDP-diacylglycerol synthetase (n-C18:0) (EC 2.7.7.41), encoded by g.2830.peg.1196.
- CDP-1,2-dioctadecanoylglycerol + Glycerol 3-phosphate → CMP + proton + Phosphatidylglycerophosphate (dioctadecanoyl, n-C18:0) in the cytosol. Phosphatidylglycerol synthase (n-C18:0) (EC 2.7.8.5), encoded by g.2830.peg.35.
- Water + Phosphatidylglycerophosphate (dioctadecanoyl, n-C18:0) → Phosphatidylglycerol (dioctadecanoyl, n-C18:0) + hydrogenphosphate in the cytosol. phosphatidylglycerol phosphate phosphatase (n-C18:0) (EC 3.1.3.27), encoded by g.2830.peg.568.
- CDP-1,2-dioctadecanoylglycerol + L-serine → CMP + proton + phosphatidylserine (dioctadecanoyl, n-C18:0) in the cytosol. Phosphatidylserine syntase (n-C18:0) (EC 2.7.8.8), encoded by unknown gene.
- proton + phosphatidylserine (dioctadecanoyl, n-C18:0) → carbon dioxide + phosphatidylethanolamine (dioctadecanoyl, n-C18:0) in the cytosol. Phosphatidylserine decarboxylase (n-C18:0) (EC 4.1.1.65), encoded by unknown gene.
- Water + 1,2-dioctadecanoyl-sn-glycerol 3-phosphate → 1,2-Diacyl-sn-glycerol (dioctadecanoyl, n-C18:0) + hydrogenphosphate in the cytosol. Phosphatidate phosphatase (n-C18:0), no gene assigned.
- 1-octadecanoyl-sn-glycerol 3-phosphate + Octadecanoyl-ACP (n-C18:0ACP) → acyl carrier protein + 1,2-dioctadecanoyl-sn-glycerol 3-phosphate in the cytosol. 1-octadecanoyl-sn-glycerol 3-phosphate O-acyltransferase (n-C18:0) (EC 2.3.1.51), encoded by g.2830.peg.2653 or g.2830.peg.2650.
- 1-octadecanoyl-sn-glycerol 3-phosphate + Water → Glycerol 3-phosphate + proton + octadecanoate (n-C18:0) in the cytosol. Lysophospholipase L1 (2-acylglycerophosphotidate, n-C18:0), encoded by g.2830.peg.2293.
- Glycerol 3-phosphate + cis-octadec-11-enoyl-[acyl-carrier protein] (n-C18:1) → 1-octadec-11-enoyl-sn-glycerol 3-phosphate + acyl carrier protein in the cytosol. glycerol-3-phosphate acyltransferase (C18:1) (EC 2.3.1.15), encoded by g.2830.peg.2607 and g.2830.peg.2755.
- 1-octadec-11-enoyl-sn-glycerol 3-phosphate + cis-octadec-11-enoyl-[acyl-carrier protein] (n-C18:1) → acyl carrier protein + 1,2-dioctadec-11-enoyl-sn-glycerol 3-phosphate in the cytosol. 1-octadec-7-enoyl-sn-glycerol 3-phosphate O-acyltransferase (n-C18:1) (EC 2.3.1.51), encoded by g.2830.peg.2650 or g.2830.peg.2653.
- CTP + proton + 1,2-dioctadec-11-enoyl-sn-glycerol 3-phosphate → CDP-1,2-dioctadec-11-enoylglycerol + Diphosphate in the cytosol. CDP-diacylglycerol synthetase (n-C18:1) (EC 2.7.7.41), encoded by g.2830.peg.1196.
- CDP-1,2-dioctadec-11-enoylglycerol + Glycerol 3-phosphate → CMP + proton + Phosphatidylglycerophosphate (dioctadec-11-enoyl, n-C18:1) in the cytosol. Phosphatidylglycerol synthase (n-C18:1) (EC 2.7.8.5), encoded by g.2830.peg.35.
- Water + Phosphatidylglycerophosphate (dioctadec-11-enoyl, n-C18:1) → Phosphatidylglycerol (dioctadec-11-enoyl, n-C18:1) + hydrogenphosphate in the cytosol. phosphatidylglycerol phosphate phosphatase (n-C18:1) (EC 3.1.3.27), encoded by g.2830.peg.568.
- 1-octadec-11-enoyl-sn-glycerol 3-phosphate + Water → Glycerol 3-phosphate + proton + octadecenoate (n-C18:1) in the cytosol. Lysophospholipase L1 (2-acylglycerophosphotidate, n-C18:1), encoded by g.2830.peg.2293.
- fa4coa,Anteiso-C15:0 CoA Anteisopentadecanoyl-CoA + Glycerol 3-phosphate + proton → 1-anteisopentadecanoyl-sn-glycerol 3-phosphate (12-methyl-tetradecanoyl, anteiso-C15) + Coenzyme A in the cytosol. anteisopentadecanoyl-glycerol-3-phosphate O-acyltransferase, encoded by g.2830.peg.2607 and g.2830.peg.2755.
- 1-anteisopentadecanoyl-sn-glycerol 3-phosphate (12-methyl-tetradecanoyl, anteiso-C15) + fa4coa,Anteiso-C15:0 CoA Anteisopentadecanoyl-CoA → Coenzyme A + proton + 1,2-dianteisopentadecanoyl-sn-glycerol 3-phosphate (12-methyl-tetradecanoyl, anteiso-C15) in the cytosol. anteisopentadecanoyl-1-acylglycerol-3-phosphate O-acyltransferase, encoded by g.2830.peg.2650 or g.2830.peg.2653.
- CTP + proton + 1,2-dianteisopentadecanoyl-sn-glycerol 3-phosphate (12-methyl-tetradecanoyl, anteiso-C15) → CDP-1,2-dianteisopentadecanoylglycerol (12-methyl-tetradecanoyl, anteiso-C15) + Diphosphate in the cytosol. anteisopentadecanoyl-phosphatidate cytidylyltransferase, encoded by g.2830.peg.1196.
- CDP-1,2-dianteisopentadecanoylglycerol (12-methyl-tetradecanoyl, anteiso-C15) + Glycerol 3-phosphate → CMP + proton + Phosphatidylglycerophosphate (12-methyl-tetradecanoyl, anteiso-C15) in the cytosol. anteisopentadecanoyl-CDPdiacylglycerolsn-glycerol-3-phosphate 3-phosphatidyltransferase, encoded by g.2830.peg.35.
- Water + Phosphatidylglycerophosphate (12-methyl-tetradecanoyl, anteiso-C15) → Phosphatidylglycerol (12-methyl-tetradecanoyl, anteiso-C15) + hydrogenphosphate in the cytosol. anteisopentadecanoyl-Phosphatidylglycerophosphate phosphohydrolase, encoded by g.2830.peg.568.
- fa12coa,Anteiso-C17:0 CoA Anteisoheptadecanoyl-CoA + Glycerol 3-phosphate → 1-anteisoheptadecanoyl-sn-glycerol 3-phosphate (14-methyl-hexadecanoyl, anteiso-C17) + Coenzyme A in the cytosol. anteisoheptadecanoyl-glycerol-3-phosphate O-acyltransferase, encoded by g.2830.peg.2755 and g.2830.peg.2607.
- 1-anteisoheptadecanoyl-sn-glycerol 3-phosphate (14-methyl-hexadecanoyl, anteiso-C17) + fa12coa,Anteiso-C17:0 CoA Anteisoheptadecanoyl-CoA → Coenzyme A + 1,2-dianteisoheptadecanoyl-sn-glycerol 3-phosphate (14-methyl-hexadecanoyl, anteiso-C17) in the cytosol. anteisoheptadecanoyl-1-acylglycerol-3-phosphate O-acyltransferase, encoded by g.2830.peg.2650 or g.2830.peg.2653.
- CTP + proton + 1,2-dianteisoheptadecanoyl-sn-glycerol 3-phosphate (14-methyl-hexadecanoyl, anteiso-C17) → CDP-1,2-dianteisoheptadecanoylglycerol (14-methyl-hexadecanoyl, anteiso-C17) + Diphosphate in the cytosol. anteisoheptadecanoyl-phosphatidate cytidylyltransferase, encoded by g.2830.peg.1196.
- CDP-1,2-dianteisoheptadecanoylglycerol (14-methyl-hexadecanoyl, anteiso-C17) + Glycerol 3-phosphate → CMP + proton + Phosphatidylglycerophosphate (14-methyl-hexadecanoyl, anteiso-C17) in the cytosol. anteisoheptadecanoyl-CDPdiacylglycerolsn-glycerol-3-phosphate 3-phosphatidyltransferase, encoded by g.2830.peg.35.
- Water + Phosphatidylglycerophosphate (14-methyl-hexadecanoyl, anteiso-C17) → Phosphatidylglycerol (14-methyl-hexadecanoyl, anteiso-C17) + hydrogenphosphate in the cytosol. anteisoheptadecanoyl-Phosphatidylglycerophosphate phosphohydrolase, encoded by g.2830.peg.568.
- CDP-1,2-dianteisoheptadecanoylglycerol (14-methyl-hexadecanoyl, anteiso-C17) + L-serine → CMP + proton + Phosphatidylserine (14-methyl-hexadecanoyl, anteiso-C17) in the cytosol. anteisoheptadecanoyl-CDPdiacylglycerol-serine O-phosphatidyltransferase, encoded by unknown gene.
- proton + Phosphatidylserine (14-methyl-hexadecanoyl, anteiso-C17) → carbon dioxide + Phosphatidylethanolamine (14-methyl-hexadecanoyl, anteiso-C17) in the cytosol. anteisoheptadecanoyl-phosphatidylserine decarboxylase, encoded by unknown gene.
- Water + 1,2-dianteisoheptadecanoyl-sn-glycerol 3-phosphate (14-methyl-hexadecanoyl, anteiso-C17) → 1,2-Dianteisoheptadecanoyl-sn-glycerol + hydrogenphosphate in the cytosol. anteisoheptadecanoyl-phosphatidic acid phosphatase, no gene assigned.
- 1,2-Dianteisoheptadecanoyl-sn-glycerol + UDPglucose ⇌ proton + Monoglucosyl-1,2 dianteisoheptadecanoylglycerol + UDP in the cytosol. anteisoheptadecanoyl-UDP-glucosyltransferase (monoglucosyl), encoded by unknown gene.
- Monoglucosyl-1,2 dianteisoheptadecanoylglycerol + UDPglucose ⇌ Diglucosyl-1,2 dianteisoheptadecanoylglycerol + proton + UDP in the cytosol. anteisoheptadecanoyl-UDP-glucosyltransferase (diglucosyl), encoded by unknown gene.
- Glycerol 3-phosphate + proton + fa1coa,Iso-C14:0 CoA Isotetradecanoyl-CoA → 1-isotetradecanoyl-sn-glycerol 3-phosphate (12-methyl-tridecanoyl, iso-C14) + Coenzyme A in the cytosol. isotetradecanoyl-glycerol-3-phosphate O-acyltransferase, encoded by g.2830.peg.2607 and g.2830.peg.2755.
- 1-isotetradecanoyl-sn-glycerol 3-phosphate (12-methyl-tridecanoyl, iso-C14) + fa1coa,Iso-C14:0 CoA Isotetradecanoyl-CoA → Coenzyme A + proton + 1,2-diisotetradecanoyl-sn-glycerol 3-phosphate (12-methyl-tridecanoyl, iso-C14) in the cytosol. isotetradecanoyl-1-acylglycerol-3-phosphate O-acyltransferase, encoded by g.2830.peg.2653 or g.2830.peg.2650.
- CTP + proton + 1,2-diisotetradecanoyl-sn-glycerol 3-phosphate (12-methyl-tridecanoyl, iso-C14) → CDP-1,2-diisotetradecanoylglycerol (12-methyl-tridecanoyl, iso-C14) + Diphosphate in the cytosol. isotetradecanoyl-phosphatidate cytidylyltransferase, encoded by g.2830.peg.1196.
- CDP-1,2-diisotetradecanoylglycerol (12-methyl-tridecanoyl, iso-C14) + Glycerol 3-phosphate → CMP + proton + Phosphatidylglycerophosphate (12-methyltridecanoyl, iso-C14) in the cytosol. isotetradecanoyl-CDPdiacylglycerolsn-glycerol-3-phosphate 3-phosphatidyltransferase, encoded by g.2830.peg.35.
- Water + Phosphatidylglycerophosphate (12-methyltridecanoyl, iso-C14) → Phosphatidylglycerol (12-methyltridecanoyl, iso-C14) + hydrogenphosphate in the cytosol. isotetradecanoyl-Phosphatidylglycerophosphate phosphohydrolase, encoded by g.2830.peg.568.
- Glycerol 3-phosphate + proton + fa3coa,Iso-C15:0 CoA Isopentadecanoyl-CoA → 1-isopentadecanoyl-sn-glycerol 3-phosphate (13-methyl-tetradecanoyl, iso-C15) + Coenzyme A in the cytosol. isopentadecanoyl-glycerol-3-phosphate O-acyltransferase, encoded by g.2830.peg.2755 and g.2830.peg.2607.
- 1-isopentadecanoyl-sn-glycerol 3-phosphate (13-methyl-tetradecanoyl, iso-C15) + fa3coa,Iso-C15:0 CoA Isopentadecanoyl-CoA → Coenzyme A + proton + 1,2-diisopentadecanoyl-sn-glycerol 3-phosphate (13-methyl-tetradecanoyl, iso-C15) in the cytosol. isopentadecanoyl-1-acylglycerol-3-phosphate O-acyltransferase, encoded by g.2830.peg.2650 or g.2830.peg.2653.
- CTP + proton + 1,2-diisopentadecanoyl-sn-glycerol 3-phosphate (13-methyl-tetradecanoyl, iso-C15) → CDP-1,2-diisopentadecanoylglycerol (13-methyl-tetradecanoyl, iso-C15) + Diphosphate in the cytosol. isopentadecanoyl-phosphatidate cytidylyltransferase, encoded by g.2830.peg.1196.
- CDP-1,2-diisopentadecanoylglycerol (13-methyl-tetradecanoyl, iso-C15) + Glycerol 3-phosphate → CMP + proton + Phosphatidylglycerophosphate (13-methyltetradecanoyl, iso-C15) in the cytosol. isopentadecanoyl-CDPdiacylglycerolsn-glycerol-3-phosphate 3-phosphatidyltransferase, encoded by g.2830.peg.35.
- Water + Phosphatidylglycerophosphate (13-methyltetradecanoyl, iso-C15) → Phosphatidylglycerol (13-methyltetradecanoyl, iso-C15) + hydrogenphosphate in the cytosol. isopentadecanoyl-Phosphatidylglycerophosphate phosphohydrolase, encoded by g.2830.peg.568.
- Glycerol 3-phosphate + proton + fa6coa,Iso-C16:0 CoA Isohexadecanoyl-CoA → 1-isohexadecanoyl-sn-glycerol 3-phosphate (14-methyl-pentadecanoyl, iso-C16) + Coenzyme A in the cytosol. isohexadecanoyl-glycerol-3-phosphate O-acyltransferase, encoded by g.2830.peg.2607 and g.2830.peg.2755.
- 1-isohexadecanoyl-sn-glycerol 3-phosphate (14-methyl-pentadecanoyl, iso-C16) + fa6coa,Iso-C16:0 CoA Isohexadecanoyl-CoA → Coenzyme A + proton + 1,2-diisohexadecanoyl-sn-glycerol 3-phosphate (14-methyl-pentadecanoyl, iso-C16) in the cytosol. isohexadecanoyl-1-acylglycerol-3-phosphate O-acyltransferase, encoded by g.2830.peg.2650 or g.2830.peg.2653.
- CTP + proton + 1,2-diisohexadecanoyl-sn-glycerol 3-phosphate (14-methyl-pentadecanoyl, iso-C16) → CDP-1,2-diisohexadecanoylglycerol (14-methyl-pentadecanoyl, iso-C16) + Diphosphate in the cytosol. isohexadecanoyl-phosphatidate cytidylyltransferase, encoded by g.2830.peg.1196.
- CDP-1,2-diisohexadecanoylglycerol (14-methyl-pentadecanoyl, iso-C16) + Glycerol 3-phosphate → CMP + proton + Phosphatidylglycerophosphate (14-methylpentadecanoyl, iso-C16) in the cytosol. isohexadecanoyl-CDPdiacylglycerolsn-glycerol-3-phosphate 3-phosphatidyltransferase, encoded by g.2830.peg.35.
- Water + Phosphatidylglycerophosphate (14-methylpentadecanoyl, iso-C16) → Phosphatidylglycerol (14-methylpentadecanoyl, iso-C16) + hydrogenphosphate in the cytosol. isohexadecanoyl-Phosphatidylglycerophosphate phosphohydrolase, encoded by g.2830.peg.568.
- Glycerol 3-phosphate + fa11coa, Iso-C17:0 CoA Isoheptadecanoyl-CoA → 1-isoheptadecanoyl-sn-glycerol 3-phosphate (15-methyl-hexadecanoyl, iso-C17) + Coenzyme A in the cytosol. isoheptadecanoyl-glycerol-3-phosphate O-acyltransferase, encoded by g.2830.peg.2607 and g.2830.peg.2755.
- 1-isoheptadecanoyl-sn-glycerol 3-phosphate (15-methyl-hexadecanoyl, iso-C17) + fa11coa, Iso-C17:0 CoA Isoheptadecanoyl-CoA → Coenzyme A + 1,2-diisoheptadecanoyl-sn-glycerol 3-phosphate (15-methyl-hexadecanoyl, iso-C17) in the cytosol. isoheptadecanoyl-1-acylglycerol-3-phosphate O-acyltransferase, encoded by g.2830.peg.2653 or g.2830.peg.2650.
- CTP + proton + 1,2-diisoheptadecanoyl-sn-glycerol 3-phosphate (15-methyl-hexadecanoyl, iso-C17) → CDP-1,2-diisoheptadecanoylglycerol (15-methyl-hexadecanoyl, iso-C17) + Diphosphate in the cytosol. isoheptadecanoyl-phosphatidate cytidylyltransferase, encoded by g.2830.peg.1196.
- CDP-1,2-diisoheptadecanoylglycerol (15-methyl-hexadecanoyl, iso-C17) + Glycerol 3-phosphate → CMP + proton + Phosphatidylglycerophosphate (15-methyl-hexadecanoyl, iso-C17) in the cytosol. isoheptadecanoyl-CDPdiacylglycerolsn-glycerol-3-phosphate 3-phosphatidyltransferase, encoded by g.2830.peg.35.
- Water + Phosphatidylglycerophosphate (15-methyl-hexadecanoyl, iso-C17) → Phosphatidylglycerol (15-methyl-hexadecanoyl, iso-C17) + hydrogenphosphate in the cytosol. isoheptadecanoyl-Phosphatidylglycerophosphate phosphohydrolase, encoded by g.2830.peg.568.
- CDP-1,2-diisoheptadecanoylglycerol (15-methyl-hexadecanoyl, iso-C17) + L-serine → CMP + proton + Phosphatidylserine (15-methyl-hexadecanoyl, iso-C17) in the cytosol. isoheptadecanoyl-CDPdiacylglycerol-serine O-phosphatidyltransferase, encoded by unknown gene.
- proton + Phosphatidylserine (15-methyl-hexadecanoyl, iso-C17) → carbon dioxide + Phosphatidylethanolamine (15-methyl-hexadecanoyl, iso-C17) in the cytosol. isoheptadecanoyl-phosphatidylserine decarboxylase, encoded by unknown gene.
- Water + 1,2-diisoheptadecanoyl-sn-glycerol 3-phosphate (15-methyl-hexadecanoyl, iso-C17) → 1,2-Diisoheptadecanoyl-sn-glycerol + hydrogenphosphate in the cytosol. isoheptadecanoyl-phosphatidic acid phosphatase, encoded by unknown gene.
- CTP + Glycerol 3-phosphate + proton → CDPglycerol + Diphosphate in the cytosol. glycerol-3-phosphate cytidylyltransferase (EC 2.7.7.39), encoded by unknown gene.
- Glycerol 3-phosphate + Nicotinamide adenine dinucleotide ⇌ Dihydroxyacetone phosphate + proton + Nicotinamide adenine dinucleotide - reduced in the cytosol. Glycerol-3-Phosphate Dehydrogenase (NAD) (EC 1.1.1.8, 1.1.1.94), encoded by g.2830.peg.2635 or g.2830.peg.2635.
- Dihydroxyacetone phosphate + Water → glycerone + hydrogenphosphate in the cytosol. Alkaline Phosphatase (EC 3.1.3, 3.1.3.1, 3.1.3.2), encoded by g.2830.peg.971.
- Glycerol 3-phosphate + Nicotinamide adenine dinucleotide phosphate ⇌ Dihydroxyacetone phosphate + proton + Nicotinamide adenine dinucleotide phosphate - reduced in the cytosol. glycerol-3-phosphate dehydrogenase (NADP) (EC 1.1.1.94), encoded by g.2830.peg.2635 or g.2830.peg.2635.
- Flavin adenine dinucleotide oxidized + Glycerol 3-phosphate → Dihydroxyacetone phosphate + Flavin adenine dinucleotide reduced in the cytosol. glycerol 3 phosphate dehydrogenase FAD irreversible, encoded by g.2830.peg.1166.
- sn-Glycero-3-phosphocholine + Water → Choline + Glycerol 3-phosphate + proton in the cytosol. Glycerophosphodiester Phosphodiesterase (Glycerophosphocholine) (EC 3.1.4.2, 3.1.4.46), encoded by g.2830.peg.2419 or g.2830.peg.125.
- 1-Acyl-sn-glycero-3-phosphoethanolamine (n-C12:0) + Water → laurate + sn-Glycero-3-phosphoethanolamine + proton in the cytosol. Lysophospholipase L1 (2-acylglycerophosphoethanolamine, n-C12:0), encoded by g.2830.peg.2293.
- sn-Glycero-3-phosphoethanolamine + Water → Ethanolamine + Glycerol 3-phosphate + proton in the cytosol. Glycerophosphodiester phosphodiesterase (Glycerophosphoethanolamine) (EC 3.1.4.2, 3.1.4.46), encoded by g.2830.peg.2419 or g.2830.peg.125.
- 1-Acyl-sn-glycero-3-phosphoethanolamine (n-C14:0) + Water → sn-Glycero-3-phosphoethanolamine + proton + tetradecanoate (n-C14:0) in the cytosol. Lysophospholipase L1 (2-acylglycerophosphoethanolamine, n-C14:0), encoded by g.2830.peg.2293.
- 1-Acyl-sn-glycero-3-phosphoethanolamine (n-C14:1) + Water → sn-Glycero-3-phosphoethanolamine + proton + tetradecenoate (n-C14:1) in the cytosol. Lysophospholipase L1 (2-acylglycerophosphoethanolamine, n-C14:1), encoded by g.2830.peg.2293.
- 1-Acyl-sn-glycero-3-phosphoethanolamine (n-C16:0) + Water → sn-Glycero-3-phosphoethanolamine + proton + Hexadecanoate (n-C16:0) in the cytosol. Lysophospholipase L1 (2-acylglycerophosphoethanolamine, n-C16:0), encoded by g.2830.peg.2293.
- 1-Acyl-sn-glycero-3-phosphoethanolamine (n-C16:1) + Water → sn-Glycero-3-phosphoethanolamine + proton + Hexadecenoate (n-C16:1) in the cytosol. Lysophospholipase L1 (2-acylglycerophosphoethanolamine, n-C16:1), encoded by g.2830.peg.2293.
- 1-Acyl-sn-glycero-3-phosphoethanolamine (n-C18:0) + Water → sn-Glycero-3-phosphoethanolamine + proton + octadecanoate (n-C18:0) in the cytosol. Lysophospholipase L1 (2-acylglycerophosphoethanolamine, n-C18:0), encoded by g.2830.peg.2293.
- 1-Acyl-sn-glycero-3-phosphoethanolamine (n-C18:1) + Water → sn-Glycero-3-phosphoethanolamine + proton + octadecenoate (n-C18:1) in the cytosol. Lysophospholipase L1 (2-acylglycerophosphoethanolamine, n-C18:1), encoded by g.2830.peg.2293.
- 1-Acyl-sn-glycero-3-phosphoglycerol (n-C12:0) + Water → laurate + Glycerophosphoglycerol + proton in the cytosol. Lysophospholipase L1 (2-acylglycerophosphoglycerol, n-C12:0), encoded by g.2830.peg.2293.
- Glycerophosphoglycerol + Water → Glycerol 3-phosphate + Glycerol + proton in the cytosol. Glycerophosphodiester phosphodiesterase (Glycerophosphoglycerol) (EC 3.1.4.46), encoded by g.2830.peg.2419 or g.2830.peg.125.
- 1-Acyl-sn-glycero-3-phosphoglycerol (n-C14:0) + Water → Glycerophosphoglycerol + proton + tetradecanoate (n-C14:0) in the cytosol. Lysophospholipase L1 (2-acylglycerophosphoglycerol, n-C14:0), encoded by g.2830.peg.2293.
- 1-Acyl-sn-glycero-3-phosphoglycerol (n-C14:1) + Water → Glycerophosphoglycerol + proton + tetradecenoate (n-C14:1) in the cytosol. Lysophospholipase L1 (2-acylglycerophosphoglycerol, n-C14:1), encoded by g.2830.peg.2293.
- 1-Acyl-sn-glycero-3-phosphoglycerol (n-C16:0) + Water → Glycerophosphoglycerol + proton + Hexadecanoate (n-C16:0) in the cytosol. Lysophospholipase L1 (2-acylglycerophosphoglycerol, n-C16:0), encoded by g.2830.peg.2293.
- 1-Acyl-sn-glycero-3-phosphoglycerol (n-C16:1) + Water → Glycerophosphoglycerol + proton + Hexadecenoate (n-C16:1) in the cytosol. Lysophospholipase L1 (2-acylglycerophosphoglycerol, n-C16:1), encoded by g.2830.peg.2293.
- 1-Acyl-sn-glycero-3-phosphoglycerol (n-C18:0) + Water → Glycerophosphoglycerol + proton + octadecanoate (n-C18:0) in the cytosol. Lysophospholipase L1 (2-acylglycerophosphoglycerol, n-C18:0), encoded by g.2830.peg.2293.
- 1-Acyl-sn-glycero-3-phosphoglycerol (n-C18:1) + Water → Glycerophosphoglycerol + proton + octadecenoate (n-C18:1) in the cytosol. Lysophospholipase L1 (2-acylglycerophosphoglycerol, n-C18:1), encoded by g.2830.peg.2293.
- 2-dodecanoyl-sn-glycerol 3-phosphate + Water → laurate + Glycerol 3-phosphate + 2 proton in the cytosol. Lysophospholipase L2 (2-acylglycerophosphotidate, n-C12:0) (EC 3.1.1.5), encoded by g.2830.peg.2293.
- 2-tetradecanoyl-sn-glycerol 3-phosphate + Water → Glycerol 3-phosphate + 2 proton + tetradecanoate (n-C14:0) in the cytosol. Lysophospholipase L2 (2-acylglycerophosphotidate, n-C14:0) (EC 3.1.1.5), encoded by g.2830.peg.2293.
- 2-tetradec-7-enoyl-sn-glycerol 3-phosphate + Water → Glycerol 3-phosphate + 2 proton + tetradecenoate (n-C14:1) in the cytosol. Lysophospholipase L2 (2-acylglycerophosphotidate, n-C14:1) (EC 3.1.1.5), encoded by g.2830.peg.2293.
- 2-hexadecanoyl-sn-glycerol 3-phosphate + Water → Glycerol 3-phosphate + 2 proton + Hexadecanoate (n-C16:0) in the cytosol. Lysophospholipase L2 (2-acylglycerophosphotidate, n-C16:0) (EC 3.1.1.5), encoded by g.2830.peg.2293.
- 2-hexadec-9-enoyl-sn-glycerol 3-phosphate + Water → Glycerol 3-phosphate + 2 proton + Hexadecenoate (n-C16:1) in the cytosol. Lysophospholipase L2 (2-acylglycerophosphotidate, n-C16:1), encoded by g.2830.peg.2293.
- 2-octadecanoyl-sn-glycerol 3-phosphate + Water → Glycerol 3-phosphate + 2 proton + octadecanoate (n-C18:0) in the cytosol. Lysophospholipase L2 (2-acylglycerophosphotidate, n-C18:0) (EC 3.1.1.5), encoded by g.2830.peg.2293.
- 2-octadec-11-enoyl-sn-glycerol 3-phosphate + Water → Glycerol 3-phosphate + 2 proton + octadecenoate (n-C18:1) in the cytosol. Lysophospholipase L2 (2-acylglycerophosphotidate, n-C18:1), encoded by g.2830.peg.2293.
- 2-Acyl-sn-glycero-3-phosphoethanolamine (n-C12:0) + Water → laurate + sn-Glycero-3-phosphoethanolamine + proton in the cytosol. Lysophospholipase L2 (2-acylglycerophosphoethanolamine, n-C12:0), encoded by g.2830.peg.2293.
- 2-Acyl-sn-glycero-3-phosphoethanolamine (n-C14:0) + Water → sn-Glycero-3-phosphoethanolamine + proton + tetradecanoate (n-C14:0) in the cytosol. Lysophospholipase L2 (2-acylglycerophosphoethanolamine, n-C14:0), encoded by g.2830.peg.2293.
- 2-Acyl-sn-glycero-3-phosphoethanolamine (n-C14:1) + Water → sn-Glycero-3-phosphoethanolamine + proton + tetradecenoate (n-C14:1) in the cytosol. Lysophospholipase L2 (2-acylglycerophosphoethanolamine, n-C14:1), encoded by g.2830.peg.2293.
- 2-Acyl-sn-glycero-3-phosphoethanolamine (n-C16:0) + Water → sn-Glycero-3-phosphoethanolamine + proton + Hexadecanoate (n-C16:0) in the cytosol. Lysophospholipase L2 (2-acylglycerophosphoethanolamine, n-C16:0) (EC 3.1.1.5), encoded by g.2830.peg.2293.
- 2-Acyl-sn-glycero-3-phosphoethanolamine (n-C16:1) + Water → sn-Glycero-3-phosphoethanolamine + proton + Hexadecenoate (n-C16:1) in the cytosol. Lysophospholipase L2 (2-acylglycerophosphoethanolamine, n-C16:1), encoded by g.2830.peg.2293.
- 2-Acyl-sn-glycero-3-phosphoethanolamine (n-C18:0) + Water → sn-Glycero-3-phosphoethanolamine + proton + octadecanoate (n-C18:0) in the cytosol. Lysophospholipase L2 (2-acylglycerophosphoethanolamine, n-C18:0) (EC 3.1.1.5), encoded by g.2830.peg.2293.
- 2-Acyl-sn-glycero-3-phosphoethanolamine (n-C18:1) + Water → sn-Glycero-3-phosphoethanolamine + proton + octadecenoate (n-C18:1) in the cytosol. Lysophospholipase L2 (2-acylglycerophosphoethanolamine, n-C18:1), encoded by g.2830.peg.2293.
- 2-Acyl-sn-glycero-3-phosphoglycerol (n-C12:0) + Water → laurate + Glycerophosphoglycerol + proton in the cytosol. Lysophospholipase L2 (2-acylglycerophosphoglycerol, n-C12:0), encoded by g.2830.peg.2293.
- 2-Acyl-sn-glycero-3-phosphoglycerol (n-C14:0) + Water → Glycerophosphoglycerol + proton + tetradecanoate (n-C14:0) in the cytosol. Lysophospholipase L2 (2-acylglycerophosphoglycerol, n-C14:0), encoded by g.2830.peg.2293.
- 2-Acyl-sn-glycero-3-phosphoglycerol (n-C14:1) + Water → Glycerophosphoglycerol + proton + tetradecenoate (n-C14:1) in the cytosol. Lysophospholipase L2 (2-acylglycerophosphoglycerol, n-C14:1), encoded by g.2830.peg.2293.
- 2-Acyl-sn-glycero-3-phosphoglycerol (n-C16:0) + Water → Glycerophosphoglycerol + proton + Hexadecanoate (n-C16:0) in the cytosol. Lysophospholipase L2 (2-acylglycerophosphoglycerol, n-C16:0), encoded by g.2830.peg.2293.
- 2-Acyl-sn-glycero-3-phosphoglycerol (n-C16:1) + Water → Glycerophosphoglycerol + proton + Hexadecenoate (n-C16:1) in the cytosol. Lysophospholipase L2 (2-acylglycerophosphoglycerol, n-C16:1), encoded by g.2830.peg.2293.
- 2-Acyl-sn-glycero-3-phosphoglycerol (n-C18:0) + Water → Glycerophosphoglycerol + proton + octadecanoate (n-C18:0) in the cytosol. Lysophospholipase L2 (2-acylglycerophosphoglycerol, n-C18:0), encoded by g.2830.peg.2293.
- 2-Acyl-sn-glycero-3-phosphoglycerol (n-C18:1) + Water → Glycerophosphoglycerol + proton + octadecenoate (n-C18:1) in the cytosol. Lysophospholipase L2 (2-acylglycerophosphoglycerol, n-C18:1), encoded by g.2830.peg.2293.
- CTP + O-phosphonatoethanaminium(1-) + proton → CDP-ethanolamine(1-) + Diphosphate in the cytosol. Phosphoethanolamine Cytidyltransferase (EC 2.7.7.14), encoded by g.2830.peg.2335.